Nucleotide metabolism - Salmo salar (Atlantic salmon)
KEGG pathway sasa01232
Organism: Salmo salar (Atlantic salmon) (Eukaryotes > Animals > Fishes > other Teleostei)
Derived from the reference map by orthology, which does not show that the pathway is active here.
Class: Pathway map

Deoxyribonucleotide biosynthesis, ADP/GDP/CDP/UDP => dATP/dGTP/dCTP/dUTP (module M00053, complete in this genome):
1) ADP => dADP. dADP + Thioredoxin disulfide + H2O <=> Thioredoxin + ADP (R02017, EC 1.17.4.1). Catalysed by ribonucleoside-diphosphate reductase subunit M1: rir1 (100195484), 106567863; ribonucleoside-diphosphate reductase subunit M2: rir2 (100194994), rrm2b (106570792), rrm2 (106607664).
2) dADP <=> dATP. ATP + dADP <=> ADP + dATP (R01137, EC 2.7.4.6). Catalysed by nucleoside-diphosphate kinase: NDKA (100136353), nme1 (100194591), nme7 (100196066), ndka (100196215), nme3 (100196339), 106565719, nme2a (106589447), nme4 (106600677), nme6 (106608324); adenylate/nucleoside-diphosphate kinase: ak9 (106607960).
3) New starting compound: GDP => dGDP. dGDP + Thioredoxin disulfide + H2O <=> GDP + Thioredoxin (R02019, EC 1.17.4.1). Catalysed by ribonucleoside-diphosphate reductase subunit M1: rir1, 106567863; ribonucleoside-diphosphate reductase subunit M2: rir2, rrm2b, rrm2.
4) dGDP <=> dGTP. ATP + dGDP <=> ADP + dGTP (R01857, EC 2.7.4.6). Catalysed by nucleoside-diphosphate kinase: NDKA, nme1, nme7, ndka, nme3, 106565719, nme2a, nme4, nme6; adenylate/nucleoside-diphosphate kinase: ak9.
5) New starting compound: CDP => dCDP. dCDP + Thioredoxin disulfide + H2O <=> Thioredoxin + CDP (R02024, EC 1.17.4.1). Catalysed by ribonucleoside-diphosphate reductase subunit M1: rir1, 106567863; ribonucleoside-diphosphate reductase subunit M2: rir2, rrm2b, rrm2.
6) dCDP <=> dCTP. ATP + dCDP <=> ADP + dCTP (R02326, EC 2.7.4.6). Catalysed by nucleoside-diphosphate kinase: NDKA, nme1, nme7, ndka, nme3, 106565719, nme2a, nme4, nme6; adenylate/nucleoside-diphosphate kinase: ak9.
7) New starting compound: UDP <=> dUDP. dUDP + Thioredoxin disulfide + H2O <=> Thioredoxin + UDP (R02018, EC 1.17.4.1). Catalysed by ribonucleoside-diphosphate reductase subunit M1: rir1, 106567863; ribonucleoside-diphosphate reductase subunit M2: rir2, rrm2b, rrm2.
8) dUDP <=> dUTP. ATP + dUDP <=> ADP + dUTP (R02331, EC 2.7.4.6). Catalysed by nucleoside-diphosphate kinase: NDKA, nme1, nme7, ndka, nme3, 106565719, nme2a, nme4, nme6; adenylate/nucleoside-diphosphate kinase: ak9.

Adenine ribonucleotide degradation, AMP => Urate (module M00958, complete in this genome):
1) AMP => IMP. AMP + H2O <=> IMP + Ammonia (R00181, EC 3.5.4.6). Catalysed by AMP deaminase: ampd1 (100196648), ampd3 (100306790), 106561496, 106562104, 106565671, 106566847, 106572896, 106573163, 106583055, 106587203.
2) IMP => Inosine. IMP + H2O <=> Inosine + Orthophosphate (R01126, EC 3.1.3.5). Catalysed by 5'-nucleotidase: 5ntc (100194911), 5nt1a (100306802), 106561018, 106571658, nt5c2a (106576691), nt5m (106579015), 106580683, 106580708, 106585206, nt5c2b (106588647), 106588790, 106589086, 106608203, 106608205, 106610886; 5'-nucleotidase: 106565054, nt5e (106571277), nt5e (106607699).
3) From the substrate of step 1: AMP => Adenosine. AMP + H2O <=> Adenosine + Orthophosphate (R00183, EC 3.1.3.5). Catalysed by 5'-nucleotidase: 5ntc, 5nt1a, 106561018, 106571658, nt5c2a, nt5m, 106580683, 106580708, 106585206, nt5c2b, 106588790, 106589086, 106608203, 106608205, 106610886; 5'-nucleotidase: 106565054, nt5e.
4) Adenosine => Inosine. Adenosine + H2O <=> Inosine + Ammonia (R01560, EC 3.5.4.4). Catalysed by adenosine deaminase: ADA (106567100), ada (106572614); purine-nucleoside/S-methyl-5'-thioadenosine phosphorylase / adenosine deaminase: lacc1 (106586521); adenosine deaminase CECR1: ada2 (106561366), ada2b (106609445).
5) Inosine <=> Hypoxanthine. Inosine + Orthophosphate <=> Hypoxanthine + alpha-D-Ribose 1-phosphate (R01863, EC 2.4.2.1). Catalysed by purine-nucleoside phosphorylase: 106561105, 106562242, 106565393, 106569594, pnp6 (106573753), 106578021, 106583311, pnp4b (106605471), 106608992; purine-nucleoside/S-methyl-5'-thioadenosine phosphorylase / adenosine deaminase: lacc1.
6) Hypoxanthine => Xanthine. Hypoxanthine + NAD+ + H2O <=> Xanthine + NADH + H+ (R01768, EC 1.17.1.4). Catalysed by xanthine dehydrogenase/oxidase: xdh (100380763). Alternatively: Hypoxanthine + Oxygen + H2O <=> Xanthine + Hydrogen peroxide (R01769, EC 1.17.3.2). Catalysed by xanthine dehydrogenase/oxidase: xdh.
7) Xanthine => Urate. Xanthine + NAD+ + H2O <=> Urate + NADH + H+ (R02103, EC 1.17.1.4). Catalysed by xanthine dehydrogenase/oxidase: xdh. Alternatively: Xanthine + H2O + Oxygen <=> Urate + Hydrogen peroxide (R02107, EC 1.17.3.2). Catalysed by xanthine dehydrogenase/oxidase: xdh.

Pyrimidine deoxyribonucleotide biosynthesis, UDP => dTTP (module M00938, complete in this genome):
1) UDP <=> dUDP. Reaction R02018 (rir1, 106567863, rir2, rrm2b, rrm2), as in step 7 of module M00053.
2) dUDP <=> dUTP. Reaction R02331 (NDKA, nme1, nme7, ndka, nme3, 106565719, nme2a, nme4, nme6, ak9), as in step 8 of module M00053.
3) dUTP => dUMP. dUTP + H2O <=> dUMP + Diphosphate (R02100, EC 3.6.1.23). Catalysed by dUTP diphosphatase: dut (106562484), 106562547.
4) dUMP => dTMP. dUMP + 5,10-Methylenetetrahydrofolate <=> Dihydrofolate + dTMP (R02101, EC 2.1.1.45). Catalysed by thymidylate synthase: tyms (100196214).
5) dTMP => dTDP. ATP + dTMP <=> ADP + dTDP (R02094, EC 2.7.4.9). Catalysed by dTMP kinase: dtymk (100195817), DTYMK (106560660).
6) dTDP <=> dTTP. ATP + dTDP <=> ADP + dTTP (R02093, EC 2.7.4.6). Catalysed by nucleoside-diphosphate kinase: NDKA, nme1, nme7, ndka, nme3, 106565719, nme2a, nme4, nme6; adenylate/nucleoside-diphosphate kinase: ak9.

Adenine ribonucleotide biosynthesis, IMP => ADP,ATP (module M00049, complete in this genome):
1) IMP => N6-(1,2-Dicarboxyethyl)-AMP. GTP + IMP + L-Aspartate <=> GDP + Orthophosphate + N6-(1,2-Dicarboxyethyl)-AMP (R01135, EC 6.3.4.4). Catalysed by adenylosuccinate synthase: adssl1 (100194620), adss1 (100194621), pura1 (100195168), pura2 (100195211), 106563477, adss2 (106589688), 106610853, 106610855.
2) N6-(1,2-Dicarboxyethyl)-AMP => AMP. N6-(1,2-Dicarboxyethyl)-AMP <=> Fumarate + AMP (R01083, EC 4.3.2.2). Catalysed by adenylosuccinate lyase: 106600892, 106607442.
3) AMP <=> ADP. ATP + AMP <=> 2 ADP (R00127, EC 2.7.4.3). Catalysed by adenylate kinase: kad (100194622), ak1 (100195966), ak4 (106560465), KAD2 (106570014), ak7a (106571115), 106584033, ak8 (106587015), KAD2 (106588465), ak5 (106596311), ak7b (106602385); adenylate kinase: ak6 (106570841); adenylate/nucleoside-diphosphate kinase: ak9. Alternatively: Nucleoside triphosphate + AMP <=> NDP + ADP (R00333, EC 2.7.4.10). Catalysed by nucleoside-triphosphate--adenylate kinase: ak3 (106561494), KAD4 (106568444).
4) ADP <=> ATP. ATP + NDP <=> ADP + Nucleoside triphosphate (R00331, EC 2.7.4.6). Catalysed by nucleoside-diphosphate kinase: NDKA, nme1, nme7, ndka, nme3, 106565719, nme2a, nme4, nme6; adenylate/nucleoside-diphosphate kinase: ak9.

Guanine ribonucleotide biosynthesis, IMP => GDP,GTP (module M00050, complete in this genome):
1) IMP => Xanthosine 5'-phosphate. IMP + NAD+ + H2O <=> Xanthosine 5'-phosphate + NADH + H+ (R01130, EC 1.1.1.205). Catalysed by IMP dehydrogenase: impdh2 (100196657), imdh1 (100306833), 106561215, 106566785, 106573524, 106576497, 106609577.
2) Xanthosine 5'-phosphate => GMP. ATP + Xanthosine 5'-phosphate + Ammonia <=> AMP + Diphosphate + GMP (R01230, EC 6.3.5.2). Catalysed by GMP synthase (glutamine-hydrolysing): 106581456, 106613353. Alternatively: ATP + Xanthosine 5'-phosphate + L-Glutamine + H2O <=> AMP + Diphosphate + GMP + L-Glutamate (R01231, EC 6.3.5.2). Catalysed by GMP synthase (glutamine-hydrolysing): 106581456, 106613353.
3) GMP <=> GDP. ATP + GMP <=> ADP + GDP (R00332, EC 2.7.4.8). Catalysed by guanylate kinase: kgua (100195504), guk1 (106569342), 106574006, 106613532.
4) GDP <=> GTP. ATP + GDP <=> ADP + GTP (R00330, EC 2.7.4.6). Catalysed by nucleoside-diphosphate kinase: NDKA, nme1, nme7, ndka, nme3, 106565719, nme2a, nme4, nme6; adenylate/nucleoside-diphosphate kinase: ak9.

Pyrimidine ribonucleotide biosynthesis, UMP => UDP/UTP,CDP/CTP (module M00052, complete in this genome):
1) UMP <=> UDP. ATP + UMP <=> ADP + UDP (R00158, EC 2.7.4.14). Catalysed by UMP-CMP kinase: cmpk1 (106568761), 106584236, 106596444, 106598849; UMP-CMP kinase 2, mitochondrial: cmpk2 (100136513).
2) UDP <=> UTP. ATP + UDP <=> ADP + UTP (R00156, EC 2.7.4.6). Catalysed by nucleoside-diphosphate kinase: NDKA, nme1, nme7, ndka, nme3, 106565719, nme2a, nme4, nme6; adenylate/nucleoside-diphosphate kinase: ak9.
3) UTP => CTP. ATP + UTP + Ammonia <=> ADP + Orthophosphate + CTP (R00571, EC 6.3.4.2). Catalysed by CTP synthase: ctps1 (106570266), ctps1b (106584221), PYRG1 (106588651). Alternatively: ATP + UTP + L-Glutamine + H2O <=> ADP + Orthophosphate + CTP + L-Glutamate (R00573, EC 6.3.4.2). Catalysed by CTP synthase: ctps1, ctps1b, PYRG1.
4) CTP <=> CDP. ATP + CDP <=> ADP + CTP (R00570, EC 2.7.4.6). Catalysed by nucleoside-diphosphate kinase: NDKA, nme1, nme7, ndka, nme3, 106565719, nme2a, nme4, nme6; adenylate/nucleoside-diphosphate kinase: ak9.

Guanine ribonucleotide degradation, GMP => Urate (module M00959, complete in this genome):
1) GMP => Guanosine. GMP + H2O <=> Guanosine + Orthophosphate (R01227, EC 3.1.3.5). Catalysed by 5'-nucleotidase: 5ntc, 5nt1a, 106561018, 106571658, nt5c2a, nt5m, 106580683, 106580708, 106585206, nt5c2b, 106588790, 106589086, 106608203, 106608205, 106610886; 5'-nucleotidase: 106565054, nt5e.
2) Guanosine <=> Guanine. Guanosine + Orthophosphate <=> Guanine + alpha-D-Ribose 1-phosphate (R02147, EC 2.4.2.1). Catalysed by purine-nucleoside phosphorylase: 106561105, 106562242, 106565393, 106569594, pnp6, 106578021, 106583311, pnp4b, 106608992; purine-nucleoside/S-methyl-5'-thioadenosine phosphorylase / adenosine deaminase: lacc1.
3) Guanine => Xanthine. Guanine + H2O <=> Xanthine + Ammonia (R01676, EC 3.5.4.3). Catalysed by guanine deaminase: gda (106580061), 106585354, 106585711.
4) Xanthine => Urate. Reaction R02103 (xdh), as in step 7 of module M00958. Alternatively: Reaction R02107 (xdh), as in step 7 of module M00958.

Further reactions:
ADP => AMP. ADP + H2O <=> AMP + Orthophosphate (R00122, EC 3.6.1.5). Catalysed by apyrase: 106565347, entpd1 (106577463), 106579923, 106583547, 106592522, 106605417.
Adenine <=> AMP. AMP + Diphosphate <=> Adenine + 5-Phospho-alpha-D-ribose 1-diphosphate (R00190, EC 2.4.2.7). Catalysed by adenine phosphoribosyltransferase: aprt (106562063).
Hypoxanthine => IMP. IMP + Diphosphate <=> Hypoxanthine + 5-Phospho-alpha-D-ribose 1-diphosphate (R01132, EC 2.4.2.8). Catalysed by hypoxanthine phosphoribosyltransferase: 106561348, 106573384, hprt1 (106612046).
GDP => GMP. GDP + H2O <=> GMP + Orthophosphate (R00328, EC 3.6.1.5, 3.6.1.6). Catalysed by apyrase: 106565347, entpd1, 106579923, 106583547, 106592522, 106605417; ectonucleoside triphosphate diphosphohydrolase 5/6: enp6 (100196687), 106571572, entpd6 (106576718), entpd5 (106592979), 106608092, 106611031; soluble calcium-activated nucleotidase 1: cant1 (100195480), 106564354, 106591143, 106592000, 106606400, 106606402; ectonucleoside triphosphate diphosphohydrolase 4: 106579862, 106585564.
GMP => IMP. IMP + Ammonia + NADP+ <=> GMP + NADPH + H+ (R01134, EC 1.7.1.7). Catalysed by GMP reductase: guac (100195935), 106577801, gmpr (106588810), 106606117, gmpr2 (106608854).
Deoxyguanosine => dGMP. ATP + Deoxyguanosine <=> ADP + dGMP (R01967, EC 2.7.1.113). Catalysed by deoxycitidine/deoxyadenosine/deoxyguanosine kinase: dck (100196160), zgc:110540 (106603918); deoxyguanosine kinase: dguok (106580337).
dGMP => Deoxyguanosine. dGMP + H2O <=> Deoxyguanosine + Orthophosphate (R01968, EC 3.1.3.5, 3.1.3.89). Catalysed by 5'-nucleotidase: 5ntc, 5nt1a, 106561018, 106571658, nt5c2a, nt5m, 106580683, 106580708, 106585206, nt5c2b, 106588790, 106589086, 106608203, 106608205, 106610886; 5'-deoxynucleotidase: hddc2 (106607768); 5'-nucleotidase: 106565054, nt5e.
Deoxyguanosine <=> Guanine. Deoxyguanosine + Orthophosphate <=> Guanine + 2-Deoxy-D-ribose 1-phosphate (R01969, EC 2.4.2.1). Catalysed by purine-nucleoside phosphorylase: 106561105, 106562242, 106565393, 106569594, pnp6, 106578021, 106583311, pnp4b, 106608992.
Guanine => GMP. GMP + Diphosphate <=> Guanine + 5-Phospho-alpha-D-ribose 1-diphosphate (R01229, EC 2.4.2.8). Catalysed by hypoxanthine phosphoribosyltransferase: 106561348, 106573384, hprt1.
dGMP <=> dGDP. ATP + dGMP <=> ADP + dGDP (R02090, EC 2.7.4.8). Catalysed by guanylate kinase: kgua, guk1, 106574006, 106613532.
CDP => CMP. CDP + H2O <=> CMP + Orthophosphate (R00514, EC 3.6.1.5). Catalysed by apyrase: 106565347, entpd1, 106579923, 106583547, 106592522, 106605417.
UMP => Uridine. UMP + H2O <=> Uridine + Orthophosphate (R00963, EC 3.1.3.5). Catalysed by 5'-nucleotidase: 5ntc, 5nt1a, 106561018, 106571658, nt5c2a, nt5m, 106580683, 106580708, 106585206, nt5c2b, 106588790, 106589086, 106608203, 106608205, 106610886; 5'-nucleotidase: 106565054, nt5e.
Uridine => UMP. ATP + Uridine <=> ADP + UMP (R00964, EC 2.7.1.48). Catalysed by uridine kinase: uck2 (100195700), si:ch211-243j20.2 (100380824), 106560433, 106562869, uckl1b (106566584), uck2b (106569706), uck1 (106569943), uckl1a (106572454), UCK2 (106584056).
Uridine => UMP. GTP + Uridine <=> GDP + UMP (R00968, EC 2.7.1.48). Catalysed by uridine kinase: uck2, si:ch211-243j20.2, 106560433, 106562869, uckl1b, uck2b, uck1, uckl1a, UCK2.
Uridine <=> Uracil. Uridine + Orthophosphate <=> Uracil + alpha-D-Ribose 1-phosphate (R01876, EC 2.4.2.3). Catalysed by uridine phosphorylase: upp1 (100196719), 106581814, upp2 (106586173), 106594171, 106596151.
CMP => Cytidine. CMP + H2O <=> Cytidine + Orthophosphate (R00511, EC 3.1.3.5, 3.1.3.91). Catalysed by 5'-nucleotidase: 5ntc, 5nt1a, 106561018, 106571658, nt5c2a, nt5m, 106580683, 106580708, 106585206, nt5c2b, 106588790, 106589086, 106608203, 106608205, 106610886; 5'-nucleotidase: 106565054, nt5e; 7-methylguanosine nucleotidase: nt5c3a (100194593), 106579167, 106581194, 106601014, 106607280.
Cytidine => CMP. ATP + Cytidine <=> ADP + CMP (R00513, EC 2.7.1.48). Catalysed by uridine kinase: uck2, si:ch211-243j20.2, 106560433, 106562869, uckl1b, uck2b, uck1, uckl1a, UCK2.
CMP <=> CDP. ATP + CMP <=> ADP + CDP (R00512, EC 2.7.4.14). Catalysed by UMP-CMP kinase: cmpk1, 106584236, 106596444, 106598849; UMP-CMP kinase 2, mitochondrial: cmpk2.
Cytidine => CMP. GTP + Cytidine <=> GDP + CMP (R00517, EC 2.7.1.48). Catalysed by uridine kinase: uck2, si:ch211-243j20.2, 106560433, 106562869, uckl1b, uck2b, uck1, uckl1a, UCK2.
Cytidine => Uridine. Cytidine + H2O <=> Uridine + Ammonia (R01878, EC 3.5.4.5). Catalysed by cytidine deaminase: cdd (100286653), cda (106572574), 106590862, zgc:103586 (106608798).
dCTP => dCMP. dCTP + H2O <=> dCMP + Diphosphate (R01668, EC 3.6.1.12). Catalysed by dCTP diphosphatase: dctpp1 (100196870).
dCMP => dUMP. dCMP + H2O <=> dUMP + Ammonia (R01663, EC 3.5.4.12). Catalysed by dCMP deaminase: DCTD (106602441), DCTD (106610063).
dUMP => dUDP. ATP + dUMP <=> ADP + dUDP (R02098, EC 2.7.4.9). Catalysed by dTMP kinase: dtymk, DTYMK.
dUMP => Deoxyuridine. dUMP + H2O <=> Deoxyuridine + Orthophosphate (R02102, EC 3.1.3.5, 3.1.3.89). Catalysed by 5'-nucleotidase: 5ntc, 5nt1a, 106561018, 106571658, nt5c2a, nt5m, 106580683, 106580708, 106585206, nt5c2b, 106588790, 106589086, 106608203, 106608205, 106610886; 5'-deoxynucleotidase: hddc2; 5'-nucleotidase: 106565054, nt5e.
Deoxyuridine => dUMP. ATP + Deoxyuridine <=> ADP + dUMP (R02099, EC 2.7.1.21). Catalysed by thymidine kinase: tk1 (100196419), tk2 (106561984), 106564352, 106587284, 106591566.
dCMP => Deoxycytidine. dCMP + H2O <=> Deoxycytidine + Orthophosphate (R01664, EC 3.1.3.5, 3.1.3.89). Catalysed by 5'-nucleotidase: 5ntc, 5nt1a, 106561018, 106571658, nt5c2a, nt5m, 106580683, 106580708, 106585206, nt5c2b, 106588790, 106589086, 106608203, 106608205, 106610886; 5'-deoxynucleotidase: hddc2; 5'-nucleotidase: 106565054, nt5e.
Deoxycytidine => dCMP. ATP + Deoxycytidine <=> ADP + dCMP (R01666, EC 2.7.1.74). Catalysed by deoxycitidine/deoxyadenosine/deoxyguanosine kinase: dck, zgc:110540.
dCMP <=> dCDP. ATP + dCMP <=> ADP + dCDP (R01665, EC 2.7.4.14). Catalysed by UMP-CMP kinase: cmpk1, 106584236, 106596444, 106598849; UMP-CMP kinase 2, mitochondrial: cmpk2.
Deoxycytidine => Deoxyuridine. Deoxycytidine + H2O <=> Deoxyuridine + Ammonia (R02485, EC 3.5.4.5). Catalysed by cytidine deaminase: cdd, cda, 106590862, zgc:103586.
dTMP => Thymidine. dTMP + H2O <=> Thymidine + Orthophosphate (R01569, EC 3.1.3.5, 3.1.3.89). Catalysed by 5'-nucleotidase: 5ntc, 5nt1a, 106561018, 106571658, nt5c2a, nt5m, 106580683, 106580708, 106585206, nt5c2b, 106588790, 106589086, 106608203, 106608205, 106610886; 5'-deoxynucleotidase: hddc2; 5'-nucleotidase: 106565054, nt5e.
Thymidine => dTMP. ATP + Thymidine <=> ADP + dTMP (R01567, EC 2.7.1.21). Catalysed by thymidine kinase: tk1, tk2, 106564352, 106587284, 106591566.
Thymidine <=> Thymine. Thymidine + Orthophosphate <=> Thymine + 2-Deoxy-D-ribose 1-phosphate (R01570, EC 2.4.2.4). Catalysed by thymidine phosphorylase: typh (100195250).
dTDP => dTMP. dTDP + H2O <=> dTMP + Orthophosphate (R02092, EC 3.6.1.5). Catalysed by apyrase: 106565347, entpd1, 106579923, 106583547, 106592522, 106605417.
dTTP => dTDP. dTTP + H2O <=> dTDP + Orthophosphate (R02095, EC 3.6.1.5). Catalysed by apyrase: 106565347, entpd1, 106579923, 106583547, 106592522, 106605417.
dTTP => dTMP. dTTP + H2O <=> dTMP + Diphosphate (R11323, EC 3.6.1.9, 3.6.1.-). Catalysed by ectonucleotide pyrophosphatase/phosphodiesterase family member 1/3: enpp3 (100380852), enpp1 (106571209), 106588363; putative bifunctional nucleoside triphosphate pyrophosphatase / methyltransferase: asmtl (106586022).
Adenosine <=> AMP. ATP + Adenosine <=> ADP + AMP (R00185, EC 2.7.1.20). Catalysed by adenosine kinase: adka (100196663), adkb (100306762).
Adenosine <=> Adenine. Adenosine + Orthophosphate <=> Adenine + alpha-D-Ribose 1-phosphate (R01561, EC 2.4.2.1). Catalysed by purine-nucleoside phosphorylase: 106561105, 106562242, 106565393, 106569594, pnp6, 106578021, 106583311, pnp4b, 106608992; purine-nucleoside/S-methyl-5'-thioadenosine phosphorylase / adenosine deaminase: lacc1.
Xanthine => Xanthosine 5'-phosphate. Xanthosine 5'-phosphate + Diphosphate <=> Xanthine + 5-Phospho-alpha-D-ribose 1-diphosphate (R02142, EC 2.4.2.8). Catalysed by hypoxanthine phosphoribosyltransferase: 106561348, 106573384, hprt1.
Xanthosine 5'-phosphate => Xanthosine. Xanthosine 5'-phosphate + H2O <=> Xanthosine + Orthophosphate (R02719, EC 3.1.3.5). Catalysed by 5'-nucleotidase: 5ntc, 5nt1a, 106561018, 106571658, nt5c2a, nt5m, 106580683, 106580708, 106585206, nt5c2b, 106588790, 106589086, 106608203, 106608205, 106610886; 5'-nucleotidase: 106565054, nt5e.
Xanthosine <=> Xanthine. Xanthosine + Orthophosphate <=> Xanthine + alpha-D-Ribose 1-phosphate (R02297, EC 2.4.2.1). Catalysed by purine-nucleoside phosphorylase: 106561105, 106562242, 106565393, 106569594, pnp6, 106578021, 106583311, pnp4b, 106608992.
ATP => ADP. ATP + H2O <=> ADP + Orthophosphate (R00086, EC 3.6.1.15, 3.6.1.5, 3.6.1.-). Catalysed by adenosinetriphosphatase: enp2 (100196606), 106565521, ENP2 (106580000); apyrase: 106565347, entpd1, 106579923, 106583547, 106592522, 106605417; nucleoside-triphosphatase: ntpcr (100196233).
ATP => AMP. ATP + H2O <=> AMP + Diphosphate (R00087, EC 3.6.1.9). Catalysed by ectonucleotide pyrophosphatase/phosphodiesterase family member 1/3: enpp3, enpp1, 106588363.
GTP => GDP. GTP + H2O <=> GDP + Orthophosphate (R00335, EC 3.6.1.5). Catalysed by apyrase: 106565347, entpd1, 106579923, 106583547, 106592522, 106605417.
GTP => GMP. GTP + H2O <=> GMP + Diphosphate (R00426, EC 3.6.1.9). Catalysed by ectonucleotide pyrophosphatase/phosphodiesterase family member 1/3: enpp3, enpp1, 106588363.
UTP => UDP. UTP + H2O <=> UDP + Orthophosphate (R00159, EC 3.6.1.5). Catalysed by apyrase: 106565347, entpd1, 106579923, 106583547, 106592522, 106605417.
UTP => UMP. UTP + H2O <=> UMP + Diphosphate (R00662, EC 3.6.1.9, 3.6.1.-). Catalysed by ectonucleotide pyrophosphatase/phosphodiesterase family member 1/3: enpp3, enpp1, 106588363; putative bifunctional nucleoside triphosphate pyrophosphatase / methyltransferase: asmtl.
CTP => CMP. CTP + H2O <=> CMP + Diphosphate (R00515, EC 3.6.1.9, 3.6.1.-). Catalysed by ectonucleotide pyrophosphatase/phosphodiesterase family member 1/3: enpp3, enpp1, 106588363; putative bifunctional nucleoside triphosphate pyrophosphatase / methyltransferase: asmtl.
CTP => CDP. CTP + H2O <=> CDP + Orthophosphate (R00569, EC 3.6.1.5). Catalysed by apyrase: 106565347, entpd1, 106579923, 106583547, 106592522, 106605417.
XTP => Xanthosine 5'-phosphate. XTP + H2O <=> Xanthosine 5'-phosphate + Diphosphate (R02720, EC 3.6.1.66). Catalysed by XTP/dITP diphosphohydrolase: itpa (100196134).
dIDP <=> dITP. ATP + dIDP <=> ADP + dITP (R03530, EC 2.7.4.6). Catalysed by nucleoside-diphosphate kinase: NDKA, nme1, nme7, ndka, nme3, 106565719, nme2a, nme4, nme6; adenylate/nucleoside-diphosphate kinase: ak9.
dITP => 2'-Deoxyinosine 5'-phosphate. dITP + H2O <=> 2'-Deoxyinosine 5'-phosphate + Diphosphate (R03531, EC 3.6.1.66). Catalysed by XTP/dITP diphosphohydrolase: itpa.
2'-Deoxyinosine 5'-phosphate => Deoxyinosine. 2'-Deoxyinosine 5'-phosphate + H2O <=> Deoxyinosine + Orthophosphate (R12958, EC 3.1.3.5, 3.1.3.89). Catalysed by 5'-nucleotidase: 5ntc, 5nt1a, 106561018, 106571658, nt5c2a, nt5m, 106580683, 106580708, 106585206, nt5c2b, 106588790, 106589086, 106608203, 106608205, 106610886; 5'-deoxynucleotidase: hddc2; 5'-nucleotidase: 106565054, nt5e.
Deoxyinosine <=> Hypoxanthine. Deoxyinosine + Orthophosphate <=> Hypoxanthine + 2-Deoxy-D-ribose 1-phosphate (R02748, EC 2.4.2.1). Catalysed by purine-nucleoside phosphorylase: 106561105, 106562242, 106565393, 106569594, pnp6, 106578021, 106583311, pnp4b, 106608992.
dIDP => 2'-Deoxyinosine 5'-phosphate. dIDP + H2O <=> 2'-Deoxyinosine 5'-phosphate + Orthophosphate (R10235, EC 3.6.1.64). Catalysed by U8 snoRNA-decapping enzyme: zgc:103759 (106581882).
ITP => IDP. ITP + H2O <=> IDP + Orthophosphate (R00719, EC 3.6.1.5). Catalysed by apyrase: 106565347, entpd1, 106579923, 106583547, 106592522, 106605417.
IDP <=> ITP. ATP + IDP <=> ADP + ITP (R00722, EC 2.7.4.6). Catalysed by nucleoside-diphosphate kinase: NDKA, nme1, nme7, ndka, nme3, 106565719, nme2a, nme4, nme6; adenylate/nucleoside-diphosphate kinase: ak9.
IDP => IMP. IDP + H2O <=> IMP + Orthophosphate (R00961, EC 3.6.1.5, 3.6.1.6, 3.6.1.64). Catalysed by apyrase: 106565347, entpd1, 106579923, 106583547, 106592522, 106605417; ectonucleoside triphosphate diphosphohydrolase 5/6: enp6, 106571572, entpd6, entpd5, 106608092, 106611031; soluble calcium-activated nucleotidase 1: cant1, 106564354, 106591143, 106592000, 106606400, 106606402; ectonucleoside triphosphate diphosphohydrolase 4: 106579862, 106585564; U8 snoRNA-decapping enzyme: zgc:103759.
dAMP <=> dADP. ATP + dAMP <=> ADP + dADP (R01547, EC 2.7.4.3). Catalysed by adenylate kinase: kad, ak1, ak4, KAD2, ak7a, 106584033, ak8, ak5, ak7b; adenylate kinase: ak6; adenylate/nucleoside-diphosphate kinase: ak9.
dAMP => Deoxyadenosine. dAMP + H2O <=> Deoxyadenosine + Orthophosphate (R02088, EC 3.1.3.5, 3.1.3.89). Catalysed by 5'-nucleotidase: 5ntc, 5nt1a, 106561018, 106571658, nt5c2a, nt5m, 106580683, 106580708, 106585206, nt5c2b, 106588790, 106589086, 106608203, 106608205, 106610886; 5'-deoxynucleotidase: hddc2; 5'-nucleotidase: 106565054, nt5e.
Deoxyadenosine => dAMP. ATP + Deoxyadenosine <=> ADP + dAMP (R02089, EC 2.7.1.76). Catalysed by deoxycitidine/deoxyadenosine/deoxyguanosine kinase: dck, zgc:110540.
Deoxyadenosine => Deoxyinosine. Deoxyadenosine + H2O <=> Deoxyinosine + Ammonia (R02556, EC 3.5.4.4). Catalysed by adenosine deaminase: ADA, ada; adenosine deaminase CECR1: ada2, ada2b.
Deoxyadenosine <=> Adenine. Deoxyadenosine + Orthophosphate <=> Adenine + 2-Deoxy-D-ribose 1-phosphate (R02557, EC 2.4.2.1). Catalysed by purine-nucleoside phosphorylase: 106561105, 106562242, 106565393, 106569594, pnp6, 106578021, 106583311, pnp4b, 106608992.

Modules complete in this genome:
Adenine ribonucleotide biosynthesis, IMP => ADP,ATP (M00049)
Guanine ribonucleotide biosynthesis, IMP => GDP,GTP (M00050)
Pyrimidine ribonucleotide biosynthesis, UMP => UDP/UTP,CDP/CTP (M00052)
Deoxyribonucleotide biosynthesis, ADP/GDP/CDP/UDP => dATP/dGTP/dCTP/dUTP (M00053)
Pyrimidine deoxyribonucleotide biosynthesis, UDP => dTTP (M00938)
Guanine ribonucleotide degradation, GMP => Urate (M00959)
Adenine ribonucleotide degradation, AMP => Urate (M00958)
